Citrate cycle (TCA cycle) in Lacticaseibacillus paracasei subsp. paracasei Lpp223
Subsystem of Lactobacillus paracasei subsp. paracasei Lpp223 (Tjmoutinho/Lactobacillus), a genome-scale metabolic model of Lacticaseibacillus paracasei subsp. paracasei Lpp223. It holds 3 reactions and 2 genes.
The model file names no subsystems; reactions are grouped by the subsystem or pathway that their identifiers have in BiGG, VMH, KEGG or MetaCyc, so a group may be only a fragment of its pathway.

reaction | equation | compartment | EC | gene rule | PMID
(S)-malate hydro-lyase (fumarate-forming) | L-Malate <-> H2O + Fumarate | cytosol | 4.2.1.2 | 1256224_._3_._peg_._2453 | -
3-Carboxy-1-hydroxypropyl-ThPP:lipoamde | Lipoamide + 3-Carboxy-1-hydroxypropyl-ThPP <-> TPP + S-Succinyldihydrolipoamide | cytosol | 1.2.4.2 | 1256224_._3_._peg_._863 | -
2-Oxoglutarate:Thiamin diphosphate 2-oxidoreductase(decarboxylating | 2-Oxoglutarate + TPP + H+ -> CO2 + 3-Carboxy-1-hydroxypropyl-ThPP | cytosol | 1.2.4.2 | 1256224_._3_._peg_._863 | -